One subsystem of AGORA2 Escherichia coli O104 H4 str Ec12 0465, a genome-scale metabolic model of Escherichia coli O104 H4 str Ec12 0465, version 2.01: 6 reactions and 2 genes.

1. 7-alpha-hydroxysteroid dehydrogenase
   Cholate + NAD+ <=> 3alpha,12alpha-Dihydroxy-7-oxo-5beta-cholanate + H+ + NADH  (cytosol)

2. 7-alpha hydroxysteroid dehydrogenase, NAD+ dependent, cholate specific, periplasmatic
   Cholate [periplasm] + NAD+ [cytosol] <=> 3alpha,12alpha-Dihydroxy-7-oxo-5beta-cholanate [periplasm] + H+ [cytosol] + NADH [cytosol]

3. 7-alpha hydroxysteroid dehydrogenase, NAD+ dependent, chenodeoxycholate specific, periplasmatic
   chenodeoxycholate [periplasm] + NAD+ [cytosol] <=> 7-Dehydrochenodeoxycholate [periplasm] + H+ [cytosol] + NADH [cytosol]

4. Glycodeoxycholate hydrolysis by bile salt hydrolase (EC 3.5.1.24), periplasmatic
   Glycodeoxycholic Acid + H2O => deoxycholic acid + Glycine + H+  (periplasm)

5. rxn03289
   3alpha,7alpha,12alpha,24-Tetrahydroxy-5beta-cholestanoyl-CoA + NAD+ <=> 3alpha,7alpha,12alpha-trihydroxy-24-oxo-5beta-cholestan-26-oyl-CoA(4-) + H+ + NADH  (cytosol)
   Genes: AK820_RS24525 or AK820_RS15920

6. Taurodeoxycholate hydrolysis by bile salt hydrolase (EC 3.5.1.24), periplasmatic
   H2O + Taurodeoxycholic acid => deoxycholic acid + Taurine  (periplasm)

Subsystem: Bile acid metabolism